One subsystem of Path2Models BMID000000142788, a genome-scale metabolic model of Bordetella bronchiseptica 253: 12 reactions and 14 genes.
The model assigns no subsystems; reactions are grouped by the KEGG pathway of their KEGG reaction, so a group may be only a fragment of its pathway. Arrows are two-way because the pipeline did not curate directions.

1. alpha-D-Glucose 6-phosphate ketol-isomerase, EC 5.3.1.9
   beta-D-fructofuranose 6-phosphate(2-) <-> alpha-D-glucose 6-phosphate(2-)  (intracellular)
   Genes: BN112_1714 or BN112_2558

2. alpha-D-Glucose 1-phosphate 1,6-phosphomutase, EC 5.4.2.10, 5.4.2.2, 5.4.2.5, 5.4.2.6, 5.4.2.8
   alpha-D-glucose 6-phosphate(2-) <-> alpha-D-glucose 1-phosphate(2-)  (intracellular)
   Genes: BN112_2557

3. UTP:alpha-D-glucose-1-phosphate uridylyltransferase, EC 2.7.7.9
   H(+) + diphosphate(3-) + UDP-D-glucose(2-) <-> H(+) + UTP (3-) + alpha-D-glucose 1-phosphate(2-)  (intracellular)
   Genes: BN112_1923 or BN112_4412

4. UDP-glucose:NAD+ 6-oxidoreductase, EC 1.1.1.22
   H2O + UDP-D-glucose(2-) + 2 NAD(+) <-> 3 H(+) + 2 NADH(2-) + UDP-alpha-D-glucuronate(3-)  (intracellular)
   Genes: BN112_3615

5. Maltose alpha-D-glucosylmutase, EC 5.4.99.16, 5.4.99.6
   alpha,alpha-trehalose <-> maltose  (intracellular)
   Genes: BN112_0665

6. 1,4-alpha-D-Glucan:1,4-alpha-D-glucan 4-alpha-D-glycosyltransferase, EC 2.4.1.25
   maltose <-> D-glucopyranose + linear maltodextrin  (intracellular)
   Genes: BN112_0669

7. 1,4-alpha-D-Glucan:1,4-alpha-D-glucan 6-alpha-D-(1,4-alpha-D-glucano)-transferase, EC 2.4.1.18
   linear maltodextrin <-> starch  (intracellular)
   Genes: BN112_0666

8. 1,4-alpha-D-Glucan glucanohydrolase, EC 3.2.1.1
   starch <-> starch + H2O  (intracellular)
   Genes: BN112_0665

9. R09995
   alpha,alpha-trehalose <-> starch  (intracellular)
   Genes: BN112_0667 or BN112_0668 or BN112_0670

10. ADP-glucose:1,4-alpha-D-glucan 4-alpha-D-glucosyltransferase, EC 2.4.1.21
   linear maltodextrin + ADP <-> ADP-D-glucose + linear maltodextrin  (intracellular)
   Genes: BN112_0663

11. alpha-maltose 1-phosphate:(1->4)-alpha-D-glucan 4-alpha-D-maltosyltransferase, EC 2.4.99.16
   linear maltodextrin + phosphate <-> alpha-maltose 1-phosphate + linear maltodextrin  (intracellular)
   Genes: BN112_0664

12. maltose glucohydrolase, EC 3.2.1.20
   maltose + H2O <-> 2 alpha-D-glucose  (intracellular)
   Genes: BN112_0669

Subsystem: Starch and sucrose metabolism